One subsystem of PlantCoreMetabolism v2.0.0 (cropsinsilico/tissue-specific-FBA-models), a genome-scale metabolic model of an organism or community that the file does not name: 3 reactions.

reaction | equation | compartment | EC | gene rule | PMID
GLYOHMETRANS-RXN:NIL | L-Serine + Tetrahydrofolate <=> Glycine + H2O + METHYLENE-THF | cytoplasm | 2.1.2.1 | - | -
GLYOHMETRANS-RXN:NIL | L-Serine + Tetrahydrofolate <=> H2O + METHYLENE-THF + Glycine | mitochondrion | 2.1.2.1 | - | -
GLYOHMETRANS-RXN:NIL | Tetrahydrofolate + L-Serine <=> Glycine + H2O + METHYLENE-THF | plastid | 2.1.2.1 | - | -

Subsystem: formylTHFbiosynthesisI, formylTHFbiosynthesisII, folatetransformations, glycinebiosynthesisI, purinedegradationII(anaerobic), folatepolyglutamylationI, photorespiration